Fatty acid biosynthesis in Lacticaseibacillus rhamnosus GG
Subsystem of 568703.30 (emmamglass/ProbioticsAndWomensHealth), a genome-scale metabolic model of Lacticaseibacillus rhamnosus GG. It holds 35 reactions and 16 genes.
The model file names no subsystems; reactions are grouped by the subsystem or pathway that their identifiers have in BiGG, VMH, KEGG or MetaCyc, so a group may be only a fragment of its pathway.
Gene identifiers with a prefix, such as lrh:LGG_02110, appear to be sequence matches in KEGG and can belong to other species.

1. ACCOACr, EC 6.4.1.2
   Acetyl-CoA + H2CO3 + ATP => Malonyl-CoA + ADP + Phosphate + H+  (cytosol)
   Genes: lrh:LGG_02110 or lrh:LGG_02114 or lrh:LGG_02112 or lrh:LGG_02111

2. FabD, EC 2.3.1.39, 2.3.1.85, 2.3.1.86
   H+ + Malonyl-CoA + ACP <=> CoA + Malonyl-acyl-carrierprotein-  (cytosol)
   Genes: lrh:LGG_02117

3. 3-oxo-hexanoyl-[acyl-carrier protein] synthase, EC 2.3.1.179, 2.3.1.180, 2.3.1.41
   Malonyl-acyl-carrierprotein- + Butyryl-ACP <=> CO2 + 3-Oxohexanoyl-[acp] + ACP  (cytosol)
   Genes: lrh:LGG_02115

4. 3-Hydroxyhexanoyl-[Acyl-Carrier Protein] Reductase, EC 1.1.1.100, 2.3.1.85, 2.3.1.86
   D-3-Hydroxyhexanoyl-[acp] + NADP <=> 3-Oxohexanoyl-[acp] + NADPH  (cytosol)
   Genes: lrh:LGG_00885 or lfa:LFA_3654 or lrh:LGG_02116 or lrh:LGG_02058

5. Fatty-Acyl-Acp Hydrolase (N-C8:0), EC 3.1.2.-, 3.1.2.14
   Octanoyl-ACP + H2O <=> octanoate + ACP + H+  (cytosol)
   Genes: lrh:LGG_02257

6. Fatty-Acyl-Acp Hydrolase (N-C10:0), EC 3.1.2.-, 3.1.2.14
   Decanoyl-ACP + H2O <=> Decanoate + H+ + ACP  (cytosol)
   Genes: lrh:LGG_02257

7. 3.1.2.21-RXN, EC 3.1.2.14
   Dodecanoyl-ACP + H2O <=> ddca + H+ + ACP  (cytosol)
   Genes: lrh:LGG_02257

8. 3-oxoacyl-[acyl-carrier-protein] synthase, EC 2.3.1.179, 2.3.1.180, 2.3.1.41
   Myristoyl-ACP + Malonyl-acyl-carrierprotein- <=> CO2 + 3-oxohexadecanoyl-acp + ACP  (cytosol)
   Genes: lrh:LGG_02115

9. (3R)-3-Hydroxypalmitoyl-[acyl-carrier-protein]:NADP+ oxidoreductase, EC 1.1.1.100, 2.3.1.85, 2.3.1.86
   R-3-hydroxypalmitoyl-acyl-carrierprotein- + NADP + 2 H+ <=> 3-oxohexadecanoyl-acp + NADPH  (cytosol)
   Genes: lrh:LGG_00885 or lfa:LFA_3654 or lrh:LGG_02116 or lrh:LGG_02058

10. 3-oxo-decanoyl-[acyl-carrier protein] synthase, EC 2.3.1.179, 2.3.1.180, 2.3.1.41
   Octanoyl-ACP + Malonyl-acyl-carrierprotein- <=> CO2 + 3-oxodecanoyl-acp + ACP  (cytosol)
   Genes: lrh:LGG_02115

11. (3R)-3-Hydroxydecanoyl-[acyl-carrier-protein]:NADP+ oxidoreductase, EC 1.1.1.100, 2.3.1.85, 2.3.1.86
   (R)-3-Hydroxydecanoyl-[acyl-carrier protein] + NADP <=> 3-oxodecanoyl-acp + NADPH + H+  (cytosol)
   Genes: lrh:LGG_00885 or lfa:LFA_3654 or lrh:LGG_02116 or lrh:LGG_02058

12. Beta-Ketoacyl-Acp Synthetase, EC 2.3.1.179, 2.3.1.180, 2.3.1.41
   Dodecanoyl-ACP + Malonyl-acyl-carrierprotein- <=> CO2 + 3-oxotetradecanoyl-acp + ACP  (cytosol)
   Genes: lrh:LGG_02115

13. 3-Oxo-Meristoyl-[Acyl-Carrier Protein] Reductase, EC 1.1.1.100, 2.3.1.85, 2.3.1.86
   HMA + NADP <=> 3-oxotetradecanoyl-acp + NADPH  (cytosol)
   Genes: lrh:LGG_00885 or lfa:LFA_3654 or lrh:LGG_02116 or lrh:LGG_02058

14. 3-oxo-octanoyl-[acyl-carrier protein] synthase, EC 2.3.1.179, 2.3.1.180, 2.3.1.41
   H+ + Hexanoyl-ACP + Malonyl-acyl-carrierprotein- <=> CO2 + 3-oxooctanoyl-acp + ACP  (cytosol)
   Genes: lrh:LGG_02115

15. (3R)-3-Hydroxyoctanoyl-[acyl-carrier-protein]:NADP+ oxidoreductase, EC 1.1.1.100, 2.3.1.85, 2.3.1.86
   (R)-3-Hydroxyoctanoyl-[acyl-carrier protein] + NADP <=> 3-oxooctanoyl-acp + NADPH + H+  (cytosol)
   Genes: lrh:LGG_00885 or lfa:LFA_3654 or lrh:LGG_02116 or lrh:LGG_02058

16. Acetoacetyl-[Acyl-Carrier Protein] Synthase, EC 2.3.1.179, 2.3.1.180, 2.3.1.41
   Acetyl-ACP + Malonyl-acyl-carrierprotein- <=> CO2 + Acetoacetyl-ACP + ACP  (cytosol)
   Genes: lrh:LGG_02115

17. (3R)-3-Hydroxybutanoyl-[acyl-carrier protein]:NADP+ oxidoreductase, EC 1.1.1.100, 2.3.1.85, 2.3.1.86
   (R)-3-Hydroxybutanoyl-[acyl-carrier protein] + NADP <=> Acetoacetyl-ACP + NADPH  (cytosol)
   Genes: lrh:LGG_00885 or lfa:LFA_3654 or lrh:LGG_02116 or lrh:LGG_02058

18. 3-oxo-dodecanoyl-[acyl-carrier protein] synthase, EC 2.3.1.179, 2.3.1.180, 2.3.1.41
   Decanoyl-ACP + Malonyl-acyl-carrierprotein- <=> CO2 + 3-oxododecanoyl-acp + ACP  (cytosol)
   Genes: lrh:LGG_02115

19. 3-Oxo-Dodecanoyl-[Acyl-Carrier Protein] Reductase, EC 1.1.1.100, 2.3.1.85, 2.3.1.86
   D-3-Hydroxydodecanoyl-[acp] + NADP <=> 3-oxododecanoyl-acp + NADPH  (cytosol)
   Genes: lrh:LGG_00885 or lfa:LFA_3654 or lrh:LGG_02116 or lrh:LGG_02058

20. 3-Oxoacyl-[Acyl-Carrier-Protein] Synthase Homolog, EC 2.3.1.-, 2.3.1.179, 2.3.1.41
   H+ + hexadecanoyl-acp + Malonyl-acyl-carrierprotein- <=> 3-Oxostearoyl-[acp] + CO2 + ACP  (cytosol)
   Genes: lrh:LGG_02115

21. Fatty-Acid Synthase, EC 2.3.1.85, 2.3.1.86, 4.2.1.58
   (R)-3-Hydroxyoctanoyl-[acyl-carrier protein] <=> (2E)-Octenoyl-[acp] + H2O  (cytosol)
   Genes: lrh:LGG_02113 or lrh:LGG_02122

22. Trans Oct-2-Enoyl-[Acp] Reductase, EC 1.3.1.9, 2.3.1.86
   NAD + Octanoyl-ACP <=> NADH + H+ + (2E)-Octenoyl-[acp]  (cytosol)
   Genes: lrh:LGG_02118

23. Fatty-Acid Synthase, EC 2.3.1.85, 2.3.1.86, 4.2.1.58
   D-3-Hydroxyhexanoyl-[acp] <=> (2E)-Hexenoyl-[acp] + H2O  (cytosol)
   Genes: lrh:LGG_02113 or lrh:LGG_02122

24. Trans Hex-2-Enoyl-[Acp]-Reductase, EC 1.3.1.9, 2.3.1.86
   Hexanoyl-ACP + NAD <=> NADH + H+ + (2E)-Hexenoyl-[acp]  (cytosol)
   Genes: lrh:LGG_02118

25. Fatty-Acid Synthase, EC 2.3.1.85, 2.3.1.86, 4.2.1.58
   (R)-3-Hydroxydecanoyl-[acyl-carrier protein] <=> (2E)-Decenoyl-[acp] + H2O + H+  (cytosol)
   Genes: lrh:LGG_02113 or lrh:LGG_02122

26. 2enoyl-acp reductase (c10:0), EC 1.3.1.9, 2.3.1.86
   NAD + Decanoyl-ACP <=> NADH + 2 H+ + (2E)-Decenoyl-[acp]  (cytosol)
   Genes: lrh:LGG_02118

27. Crotonoyl-[Acyl-Carrier-Protein] Hydratase, EC 4.2.1.58
   (R)-3-Hydroxybutanoyl-[acyl-carrier protein] <=> But-2-enoyl-[acyl-carrier protein] + H2O  (cytosol)
   Genes: lrh:LGG_02113 or lrh:LGG_02122

28. 2enoyl-acp reductase (c4:0), EC 1.3.1.9, 2.3.1.86
   Butyryl-ACP + NAD <=> NADH + 2 H+ + But-2-enoyl-[acyl-carrier protein]  (cytosol)
   Genes: lrh:LGG_02118

29. Fatty-Acid Synthase, EC 2.3.1.85, 2.3.1.86, 4.2.1.58
   D-3-Hydroxydodecanoyl-[acp] <=> (2E)-Dodecenoyl-[acp] + H2O  (cytosol)
   Genes: lrh:LGG_02113 or lrh:LGG_02122

30. Trans Dodec-2-Enoyl-[Acp] Reductase, EC 1.3.1.9, 2.3.1.86
   NAD + Dodecanoyl-ACP <=> NADH + 2 H+ + (2E)-Dodecenoyl-[acp]  (cytosol)
   Genes: lrh:LGG_02118

31. Fatty-Acid Synthase, EC 2.3.1.85, 2.3.1.86, 4.2.1.59
   HMA <=> (2E)-Tetradecenoyl-[acp] + H2O  (cytosol)
   Genes: lrh:LGG_02113 or lrh:LGG_02122

32. C-acyltransferase(decarboxylating, oxoacyl- and enoyl-reducing), EC 1.3.1.9, 2.3.1.86
   Myristoyl-ACP + NAD <=> NADH + 2 H+ + (2E)-Tetradecenoyl-[acp]  (cytosol)
   Genes: lrh:LGG_02118

33. Fatty-Acid Synthase, EC 2.3.1.85, 2.3.1.86, 4.2.1.61
   2 H+ + R-3-hydroxypalmitoyl-acyl-carrierprotein- <=> (2E)-Hexadecenoyl-[acp] + H2O  (cytosol)
   Genes: lrh:LGG_02113 or lrh:LGG_02122

34. 2enoyl-acp reductase (c16:0), EC 1.3.1.9, 2.3.1.86
   hexadecanoyl-acp + NAD <=> NADH + H+ + (2E)-Hexadecenoyl-[acp]  (cytosol)
   Genes: lrh:LGG_02118

35. Acyl-Coenzyme A Ligase, EC 6.2.1.3
   ATP + CoA + Palmitate => PPi + AMP + H+ + Palmitoyl-CoA  (cytosol)
   Genes: aba:Acid345_2858 or bgm:CAL15_20670

Genes: lrh:LGG_02110, lrh:LGG_02114, lrh:LGG_02112, lrh:LGG_02111, lrh:LGG_00885, lfa:LFA_3654, lrh:LGG_02116, lrh:LGG_02058, lrh:LGG_02257, lrh:LGG_02113, lrh:LGG_02122, aba:Acid345_2858, bgm:CAL15_20670, lrh:LGG_02118, lrh:LGG_02115, lrh:LGG_02117